Cardiolipin Biosynthesis CL(18:1(9Z)/18:2(9Z,12Z)/20:0/22:1(13Z)) (SMP0099449, PW100472)

Organism: Drosophila melanogaster
Category: Metabolite Pathway / Metabolic

Description:
Cardiolipin (CL) is an important component of the inner mitochondrial membrane where it constitutes about 20% of the total lipid composition. It is essential for the optimal function of numerous enzymes that are involved in mitochondrial energy metabolism (Wikipedia). Cardiolipin biosynthesis occurs mainly in the mitochondria, but there also exists an alternative synthesis route for CDP-diacylglycerol that takes place in the endoplasmic reticulum. This second route may supplement this pathway. All membrane-localized enzymes are coloured dark green in the image. First, dihydroxyacetone phosphate (or glycerone phosphate) from glycolysis is used by the cytosolic enzyme glycerol-3-phosphate dehydrogenase [NAD(+)] to synthesize sn-glycerol 3-phosphate. Second, the mitochondrial outer membrane enzyme glycerol-3-phosphate acyltransferase esterifies an acyl-group to the sn-1 position of sn-glycerol 3-phosphate to form 1-acyl-sn-glycerol 3-phosphate (lysophosphatidic acid or LPA). Third, the enzyme 1-acyl-sn-glycerol-3-phosphate acyltransferase converts LPA into phosphatidic acid (PA or 1,2-diacyl-sn-glycerol 3-phosphate) by esterifying an acyl-group to the sn-2 position of the glycerol backbone. PA is then transferred to the inner mitochondrial membrane to continue cardiolipin synthesis. Fourth, magnesium-dependent phosphatidate cytidylyltransferase catalyzes the conversion of PA into CDP-diacylglycerol. Fifth, CDP-diacylglycerol--glycerol-3-phosphate 3-phosphatidyltransferase synthesizes phosphatidylglycerophosphate (PGP). Sixth, phosphatidylglycerophosphatase and protein-tyrosine phosphatase dephosphorylates PGP to form phosphatidylglycerol (PG). Last, cardiolipin synthase catalyzes the synthesis of cardiolipin by transferring a phosphatidyl group from a second CDP-diacylglycerol to PG. It requires a divalent metal cation cofactor.

Reactions and transport:
1. NADH + Dihydroxyacetone phosphate + Hydrogen Ion => NAD + Glycerol 3-phosphate; enzyme: Glycerol-3-phosphate dehydrogenase [NAD(+)], cytoplasmic (Gpdh)
2. Oleoyl-CoA + Glycerol 3-phosphate => Coenzyme A + LPA(18:1(9Z)/0:0); enzyme: BcDNA.GH07066 (mino)
3. Linoleoyl-CoA + LPA(18:1(9Z)/0:0) => Coenzyme A + PA(18:1(9Z)/18:2(9Z,12Z)); enzyme: 1-acyl-sn-glycerol-3-phosphate acyltransferase (Agpat1)
4. Transport: PA(18:1(9Z)/18:2(9Z,12Z)) [Mitochondrial Outer Membrane] => PA(18:1(9Z)/18:2(9Z,12Z)) [Mitochondrial Inner Membrane]
5. Cytidine triphosphate + PA(18:1(9Z)/18:2(9Z,12Z)) => CDP-DG(18:1(9Z)/18:2(9Z,12Z)) + Pyrophosphate; enzyme: Phosphatidate cytidylyltransferase (CdsA-RA); EC 2.7.7.41
6. CDP-DG(18:1(9Z)/18:2(9Z,12Z)) + Glycerol 3-phosphate => Cytidine monophosphate + PGP(18:1(9Z)/18:2(9Z,12Z)); enzyme: CDP-diacylglycerol--glycerol-3-phosphate 3-phosphatidyltransferase (PL D); EC 2.7.8.5
7. Water + PGP(18:1(9Z)/18:2(9Z,12Z)) => PG(18:1(9Z)/18:2(9Z,12Z)) + Phosphate; enzyme: Phosphatidylglycerophosphatase and protein-tyrosine phosphatase 1 (PTPMT1)
8. PG(18:1(9Z)/18:2(9Z,12Z)) + CDP-DG(20:0/22:1(13Z)) => Cytidine monophosphate + CL(18:1(9Z)/18:2(9Z,12Z)/20:0/22:1(13Z)); enzyme: Probable cardiolipin synthase (CMP-forming) (CLS)

Linked pathways:
Glycolysis via Dihydroxyacetone phosphate

Proteins:
Phosphatidate cytidylyltransferase (CdsA-RA, B6IDT4); BcDNA.GH07066 (mino, Q9Y137); 1-acyl-sn-glycerol-3-phosphate acyltransferase (Agpat1, Q9VYJ4); Glycerol-3-phosphate dehydrogenase [NAD(+)], cytoplasmic (Gpdh, Q9VML0); CDP-diacylglycerol--glycerol-3-phosphate 3-phosphatidyltransferase (PL D, Q9VE36); Phosphatidylglycerophosphatase and protein-tyrosine phosphatase 1 (PTPMT1, Q9VCI6); Probable cardiolipin synthase (CMP-forming) (CLS, Q9VBN4)

Metabolites:
CDP-DG(18:1(9Z)/18:2(9Z,12Z)); CDP-DG(20:0/22:1(13Z)); CL(18:1(9Z)/18:2(9Z,12Z)/20:0/22:1(13Z)); Coenzyme A; Cytidine monophosphate; Cytidine triphosphate; Dihydroxyacetone phosphate; Glycerol 3-phosphate; Hydrogen Ion; LPA(18:1(9Z)/0:0); Linoleoyl-CoA; NAD; NADH; Oleoyl-CoA; PA(18:1(9Z)/18:2(9Z,12Z)); PG(18:1(9Z)/18:2(9Z,12Z)); PGP(18:1(9Z)/18:2(9Z,12Z)); Phosphate; Pyrophosphate; Water

References:
PMID 21676256, PMID 22409430, PMID 21985965, PMID 10731132, PMID 12537568, PMID 12537572